Organism: Aeromonas caviae
Category: Metabolite Pathway / Metabolic
Propagated by homology from SMP0653507

Summary
The metabolism of 1-Acyl-sn-glycero-3-phosphoethanolamine compounds represents a tightly coordinated sequence of biosynthetic and degradative processes that connect lipid metabolism with central carbon pathways such as glycolysis. The pathway typically begins with the formation of glycerol 3-phosphate, generated through the NADPH-dependent reduction of dihydroxyacetone phosphate (DHAP) by glycerol-3-phosphate dehydrogenase, linking the lipid pathway to glycolytic intermediates. This glycerol 3-phosphate then serves as a foundational scaffold for phospholipid biosynthesis. In the first acylation step, glycerol-3-phosphate acyltransferase transfers an acyl group from a corresponding acyl-CoA (such as lauroyl-, myristoyl-, or palmitoyl-CoA) to the sn-1 position, producing a lysophosphatidic acid (LysoPA) species. A second acyl chain, typically unsaturated, is added at the sn-2 position by 1-acylglycerol-3-phosphate O-acyltransferase, forming a fully acylated phosphatidic acid (PA). This PA is then activated by CDP-diglyceride synthetase using cytidine triphosphate (CTP) to yield CDP-diacylglycerol (CDP-DG), a key intermediate in the biosynthesis of phospholipids. Through the action of phosphatidylserine synthase, L-serine is incorporated to form phosphatidylserine (PS), which is subsequently decarboxylated by phosphatidylserine decarboxylase to produce phosphatidylethanolamine (PE). This PE can then undergo N-acylation of its ethanolamine headgroup, catalyzed by phospholipase A1, which transfers an additional acyl group (often saturated) from an acyl-CoA to form 1-Acyl-sn-glycero-3-phosphoethanolamine (N-acyl-PE). At this point, the N-acyl-PE molecule may function as a membrane-associated signaling or structural lipid. However, it can also be routed back into central metabolism. Glycerophosphoryl diester phosphodiesterase hydrolyzes the compound to yield 1-acyl-sn-glycerol 3-phosphate, ethanolamine, and a proton. The liberated ethanolamine is further catabolized by ethanolamine ammonia-lyase, which converts it into acetaldehyde and ammonia. Acetaldehyde is then oxidized by acetaldehyde dehydrogenase in the presence of NAD⁺ and Coenzyme A to form acetyl-CoA, a core metabolic intermediate that feeds directly into the TCA cycle or glycolysis via the acetyl-CoA.

Pathway: 1-Acyl-sn-glycero-3-phosphoglycerol (N-C18:0) metabolism (SMP0696876)